1538463.5 (emmamglass/ProbioticsAndWomensHealth): Ubiquinone and other terpenoid-quinone biosynthesis
Organism: Nocardia donostiensis
27 reactions and 55 genes.
The model file names no subsystems; reactions are grouped by the subsystem or pathway that their identifiers have in BiGG, VMH, KEGG or MetaCyc, so a group may be only a fragment of its pathway.
Gene identifiers with a prefix, such as nfa:NFA_18460, appear to be sequence matches in KEGG and can belong to other species.

1. Tyrosine Transaminase (rxn37937_c), EC 2.6.1.1, 2.6.1.5, 2.6.1.57
   L-Tyrosine + 2-Oxoglutarate ⇌ p-hydroxyphenylpyruvate + L-Glutamate  (cytosol)
   Genes: nfa:NFA_18460 or nfa:NFA_16320 or ncy:NOCYR_0184 or thc:TCCBUS3UF1_22070 or pmut:DPM13_18890 or nah:F5544_44445

2. 4-Hydroxyphenylpyruvate-Dioxygenase-Rxn.E (rxn37995_c), EC 1.13.11.27
   O2 + p-hydroxyphenylpyruvate → CO2 + Homogentisate  (cytosol)
   Genes: ncy:NOCYR_4865

3. RXN-2562 (rxn23800_c), EC 2.1.1.95
   S-Adenosyl-L-methionine + delta-Tocopherol → S-Adenosyl-homocysteine + beta-Tocopherol + H+  (cytosol)
   Genes: sphb:EP837_02656 or cig:E7741_08695

4. R05614 (rxn32357_c), EC 2.1.1.64
   2-Octaprenyl-3-methyl-5-hydroxy-6-methoxy-1,4-benzoquinone + S-Adenosyl-L-methionine ⇌ Ubiquinone-8 + S-Adenosyl-homocysteine + 3 H+  (cytosol)
   Genes: rha:RHA1_ro05098 or dma:DMR_39330 or chn:A605_06570 or sna:Snas_0147 or pmy:Pmen_1845 or span:AWL63_07680 or sus:Acid_7436 or samy:DB32_003931

5. S-Adenosyl-L-Methionine:3-(All-Trans-Octaprenyl)Benzene-1,2-Diol 2-O-Methyltransferase (rxn03395_c), EC 2.1.1.222
   2-Octaprenyl-6-hydroxyphenol + S-Adenosyl-L-methionine ⇌ 2-Octaprenyl-6-methoxyphenol + S-Adenosyl-homocysteine + H+  (cytosol)
   Genes: rha:RHA1_ro05098 or dma:DMR_39330 or chn:A605_06570 or sna:Snas_0147 or pmy:Pmen_1845 or span:AWL63_07680 or sus:Acid_7436 or samy:DB32_003931

6. S-Adenosyl-L-Methionine:3-Polyprenylcatechol 1-O-Methyltransferase; (rxn33220_c), EC 2.1.1.-, 2.1.1.222
   3-Polyprenylcatechol + S-Adenosyl-L-methionine ⇌ 2-Polyprenyl-6-methoxyphenol + S-Adenosyl-homocysteine + H+  (cytosol)
   Genes: rha:RHA1_ro05098 or dma:DMR_39330 or chn:A605_06570 or sna:Snas_0147 or pmy:Pmen_1845 or span:AWL63_07680 or sus:Acid_7436 or samy:DB32_003931

7. R08781 (rxn15785_c), EC 2.1.1.114, 2.1.1.64
   2-Polyprenyl-3-methyl-5-hydroxy-6-methoxy-1,4-benzoquinone + S-Adenosyl-L-methionine ⇌ Q + S-Adenosyl-homocysteine  (cytosol)
   Genes: rha:RHA1_ro05098 or dma:DMR_39330 or chn:A605_06570 or sna:Snas_0147 or pmy:Pmen_1845 or span:AWL63_07680 or sus:Acid_7436 or samy:DB32_003931

8. R08774 (rxn15783_c), EC 2.1.1.201
   2-Polyprenyl-6-methoxy-1,4-benzoquinone + S-Adenosyl-L-methionine ⇌ 2-Polyprenyl-3-methyl-6-methoxy-1,4-benzoquinone + S-Adenosyl-homocysteine + H+  (cytosol)
   Genes: nsl:BOX37_29370 or scx:AS200_01630 or thc:TCCBUS3UF1_3470 or tts:Ththe16_1867 or mchi:AN480_12895 or mma:MM_2332 or noh:G5V57_05155 or noz:DMB37_36850 or dau:Daud_1087 or nsl:BOX37_08445 or shy:SHJG_8678 or mba:Mbar_A0008 or pfla:Pflav_074510 or pcq:PcP3B5_05790 or kfv:AS188_14435

9. S-Adenosyl-L-Methione:Demethylmenaquinone Methyltransferase (rxn06831_c), EC 2.1.1.163
   S-Adenosyl-L-methionine + 2dmmq7 ⇌ S-Adenosyl-homocysteine + H+ + mql7  (cytosol)
   Genes: nsl:BOX37_29370 or scx:AS200_01630 or thc:TCCBUS3UF1_3470 or tts:Ththe16_1867 or mchi:AN480_12895 or mma:MM_2332 or noh:G5V57_05155 or noz:DMB37_36850 or dau:Daud_1087 or nsl:BOX37_08445 or shy:SHJG_8678 or mba:Mbar_A0008 or pfla:Pflav_074510 or pcq:PcP3B5_05790 or kfv:AS188_14435

10. S-adenosyl-L-methione:demethylmenaquinol methyltransferase (rxn16584_c), EC 2.1.1.163
   Demethylmenaquinol + S-Adenosyl-L-methionine ⇌ S-Adenosyl-homocysteine + H+ + Menaquinol  (cytosol)
   Genes: nsl:BOX37_29370 or scx:AS200_01630 or thc:TCCBUS3UF1_3470 or tts:Ththe16_1867 or mchi:AN480_12895 or mma:MM_2332 or noh:G5V57_05155 or noz:DMB37_36850 or dau:Daud_1087 or nsl:BOX37_08445 or shy:SHJG_8678 or mba:Mbar_A0008 or pfla:Pflav_074510 or pcq:PcP3B5_05790 or kfv:AS188_14435

11. Nadh:Menaquinone Oxidoreductase (rxn11156_c), EC 1.6.5.2
   mql7 + NADH + H+ ⇌ Menaquinol + NAD  (cytosol)
   Genes: dat:HRM2_16600 or rmg:Rhom172_2379 or noa:BKM31_05760 or mbd:MEBOL_003870 or mez:Mtc_0686 or pbs:Plabr_0606 or bui:AX768_15830

12. S-adenosyl-L-methionine:gamma-tocopherol 5-O-methyltransferase (rxn27334_c), EC 2.1.1.95
   gamma-Tocopherol + S-Adenosyl-L-methionine → Vitamin E + S-Adenosyl-homocysteine + H+  (cytosol)
   Genes: sphb:EP837_02656 or cig:E7741_08695

13. 4-Hydroxybenzoyl-CoA hydrolase (rxn00965_c), EC 3.1.2.23
   4-Hydroxybenzoyl-CoA + H2O → 4-Hydroxybenzoate + CoA + H+  (cytosol)
   Genes: lil:LA_3529 or mhyd:GTQ55_04770

14. rxn03397_c, EC 2.1.1.201
   2-Octaprenyl-6-methoxy-1,4-benzoquinone + S-Adenosyl-L-methionine → 2-Octaprenyl-3-methyl-6-methoxy-1,4-benzoquinone + S-Adenosyl-homocysteine + H+  (cytosol)
   Genes: nsl:BOX37_29370 or scx:AS200_01630 or thc:TCCBUS3UF1_3470 or tts:Ththe16_1867 or mchi:AN480_12895 or mma:MM_2332 or noh:G5V57_05155 or noz:DMB37_36850 or dau:Daud_1087 or nsl:BOX37_08445 or shy:SHJG_8678 or mba:Mbar_A0008 or pfla:Pflav_074510 or pcq:PcP3B5_05790 or kfv:AS188_14435

15. rxn03394 (rxn03394_c), EC 1.14.13.-
   2-Octaprenylphenol + NADPH + O2 + H+ → 2-Octaprenyl-6-hydroxyphenol + H2O + NADP  (cytosol)
   Genes: hco:LOKO_01061

16. 2-polyprenylphenol,NADPH:oxygen oxidoreductase (6-hydroxylating) (rxn32466_c)
   2-Polyprenylphenol + NADPH + O2 + H+ ⇌ H2O + NADP + 3-Polyprenylcatechol  (cytosol)
   Genes: hco:LOKO_01061

17. Menf (rxn19940_c), EC 5.4.4.2, 5.4.99.6
   Chorismate ⇌ Isochorismate  (cytosol)
   Genes: nbr:O3I_040695 or nod:FOH10_05465

18. Sephchc Synthase (rxn17648_c), EC 2.2.1.9
   2-Oxoglutarate + H+ + Isochorismate → CO2 + 2-Succinyl-5-enolpyruvyl-6-hydroxy-3-cyclohexene-1-carboxylate  (cytosol)
   Genes: nfa:NFA_51330

19. 5-Enolpyruvoyl-6-Hydroxy-2-Succinylcyclohex-3-Ene-1-Carboxylate Pyruvate-Lyase [(1R,6R)-6-Hydroxy-2-Succinylcyclohexa-2,4-Diene-1-Carboxylate-Forming] (rxn25492_c), EC 4.2.99.20
   2-Succinyl-5-enolpyruvyl-6-hydroxy-3-cyclohexene-1-carboxylate → SHCHC + Pyruvate  (cytosol)
   Genes: tro:trd_A0259

20. (1R,6R)-6-hydroxy-2-succinylcyclohexa-2,4-diene-1-carboxylate hydrolyase (2-succinylbenzoate-forming) (rxn20471_c), EC 4.2.1.113
   SHCHC → Succinylbenzoate + H2O  (cytosol)
   Genes: ncy:NOCYR_5428 or mli:MULP_00927

21. O-Succinylbenzoate:CoA ligase (AMP-forming) (rxn02831_c), EC 6.2.1.26
   Succinylbenzoate + ATP + CoA → Succinylbenzoyl-CoA + PPi + AMP + H+  (cytosol)
   Genes: ncy:NOCYR_4939

22. Naphthoate Synthase (rxn32673_c), EC 4.1.3.36
   Succinylbenzoyl-CoA + H+ ⇌ H2O + 1,4-Dihydroxy-2-naphthoyl-CoA  (cytosol)
   Genes: nbr:O3I_038655

23. 1,4-dihydroxy-2-naphthoyl-CoA hydrolase (rxn25494_c), EC 3.1.2.28
   1,4-Dihydroxy-2-naphthoyl-CoA + H2O → 1-4-Dihydroxy-2-naphthoate + CoA + H+  (cytosol)
   Genes: ncy:NOCYR_2612 or nbr:O3I_032470

24. rxn04673 (rxn04673_c), EC 2.5.1.-
   Phytyl diphosphate + 1-4-Dihydroxy-2-naphthoate → Demethylphylloquinone + CO2 + PPi + 2 H+  (cytosol)
   Genes: nfr:ERS450000_04740

25. rxn04674 (rxn04674_c), EC 2.1.1.163
   S-Adenosyl-L-methionine + Demethylphylloquinone → Vitamin K1 + S-Adenosyl-homocysteine + H+  (cytosol)
   Genes: nsl:BOX37_29370 or scx:AS200_01630 or thc:TCCBUS3UF1_3470 or tts:Ththe16_1867 or mchi:AN480_12895 or mma:MM_2332 or noh:G5V57_05155 or noz:DMB37_36850 or dau:Daud_1087 or nsl:BOX37_08445 or shy:SHJG_8678 or mba:Mbar_A0008 or pfla:Pflav_074510 or pcq:PcP3B5_05790 or kfv:AS188_14435

26. R07501 (rxn23797_c), EC 2.1.1.-, 2.1.1.295
   2-Methyl-6-phytylquinol + S-Adenosyl-L-methionine → 2,3-Dimethyl-5-phytylquinol + S-Adenosyl-homocysteine + H+  (cytosol)
   Genes: tar:TALC_00982

27. chorismate pyruvate-lyase (4-hydroxybenzoate-forming) (rxn00966_c), EC 4.1.3.40
   Chorismate → Pyruvate + 4-Hydroxybenzoate  (cytosol)
   Genes: amu:Amuc_1292